A KEGG organism pathway
Organism: Permianibacter aggregans (Prokaryotes > Bacteria > other Gammaproteobacteria > Permianibacter) (part 1 of 2)
Genes are placed on KEGG's reference pathway by orthology. The organism may not use every step.

Reaction sequence 1
1. L-Glutamate => L-Glutamyl-tRNA(Glu). tRNA(Glu) + L-Glutamate + ATP <=> L-Glutamyl-tRNA(Glu) + Diphosphate + AMP (R05578, EC 6.1.1.17). Catalysed by glutamyl-tRNA synthetase: gltX (E2H98_02075).
2. L-Glutamyl-tRNA(Glu) => (S)-4-Amino-5-oxopentanoate. L-Glutamyl-tRNA(Glu) + NADPH + H+ <=> (S)-4-Amino-5-oxopentanoate + tRNA(Glu) + NADP+ (R04109, EC 1.2.1.70). Catalysed by glutamyl-tRNA reductase: E2H98_14135.
3. (S)-4-Amino-5-oxopentanoate => 5-Aminolevulinate. 5-Aminolevulinate <=> (S)-4-Amino-5-oxopentanoate (R02272, EC 5.4.3.8). Catalysed by glutamate-1-semialdehyde 2,1-aminomutase: hemL (E2H98_06015).
4. 5-Aminolevulinate => Porphobilinogen. 2 5-Aminolevulinate <=> Porphobilinogen + 2 H2O (R00036, EC 4.2.1.24). Catalysed by porphobilinogen synthase: hemB (E2H98_09710).
5. Porphobilinogen => Hydroxymethylbilane. 4 Porphobilinogen + H2O <=> Hydroxymethylbilane + 4 Ammonia (R00084, EC 2.5.1.61). Catalysed by hydroxymethylbilane synthase: hemC (E2H98_11995).
6. Hydroxymethylbilane => Uroporphyrinogen III. Hydroxymethylbilane <=> Uroporphyrinogen III + H2O (R03165, EC 4.2.1.75). Catalysed by uroporphyrinogen-III synthase: E2H98_12000.
7. Uroporphyrinogen III => Coproporphyrinogen III. Uroporphyrinogen III <=> Coproporphyrinogen III + 4 CO2 (R03197, EC 4.1.1.37). Catalysed by uroporphyrinogen decarboxylase: hemE (E2H98_12505).
8. Coproporphyrinogen III => Protoporphyrinogen IX. Coproporphyrinogen III + Oxygen <=> Protoporphyrinogen IX + 2 CO2 + 2 H2O (R03220, EC 1.3.3.3). Catalysed by coproporphyrinogen III oxidase: hemF (E2H98_09700). Alternatively: Coproporphyrinogen III + 2 S-Adenosyl-L-methionine <=> Protoporphyrinogen IX + 2 CO2 + 2 L-Methionine + 2 5'-Deoxyadenosine (R06895, EC 1.3.98.3). Catalysed by oxygen-independent coproporphyrinogen III oxidase: hemN (E2H98_18890).
9. Protoporphyrinogen IX => Protoporphyrin. Protoporphyrinogen IX + 3 Acceptor <=> Protoporphyrin + 3 Reduced acceptor (R12605, EC 1.3.99.-). Catalysed by protoporphyrinogen IX oxidase: E2H98_05895.
10. Protoporphyrin => Heme. Protoporphyrin + Fe2+ <=> Heme + 2 H+ (R00310, EC 4.98.1.1). Catalysed by protoporphyrin/coproporphyrin ferrochelatase: E2H98_18655.

Reaction sequence 2
1. Malonyl-[acyl-carrier protein] => Malonyl-[acp] methyl ester. S-Adenosyl-L-methionine + Malonyl-[acyl-carrier protein] <=> S-Adenosyl-L-homocysteine + Malonyl-[acp] methyl ester (R09543, EC 2.1.1.197). Catalysed by malonyl-CoA O-methyltransferase: bioC (E2H98_12825).
2. Malonyl-[acp] methyl ester => 3-Ketoglutaryl-[acp] methyl ester. Malonyl-[acp] methyl ester + Malonyl-[acyl-carrier protein] <=> 3-Ketoglutaryl-[acp] methyl ester + CO2 + Acyl-carrier protein (R10115, EC 2.3.1.179, 2.3.1.41). Catalysed by 3-oxoacyl-[acyl-carrier-protein] synthase I: E2H98_11785, fabB (E2H98_17105); 3-oxoacyl-[acyl-carrier-protein] synthase II: E2H98_11800, fabF (E2H98_18050).
3. 3-Ketoglutaryl-[acp] methyl ester => 3-Hydroxyglutaryl-[acp] methyl ester. 3-Ketoglutaryl-[acp] methyl ester + NADPH + H+ <=> 3-Hydroxyglutaryl-[acp] methyl ester + NADP+ (R10116, EC 1.1.1.100). Catalysed by 3-oxoacyl-[acyl-carrier protein] reductase: E2H98_03505, E2H98_06025, fabG (E2H98_11795), fabG (E2H98_18040).
4. 3-Hydroxyglutaryl-[acp] methyl ester => Enoylglutaryl-[acp] methyl ester. 3-Hydroxyglutaryl-[acp] methyl ester <=> Enoylglutaryl-[acp] methyl ester + H2O (R10117, EC 4.2.1.59). Catalysed by 3-hydroxyacyl-[acyl-carrier-protein] dehydratase: fabZ (E2H98_03260).
5. Enoylglutaryl-[acp] methyl ester => Glutaryl-[acp] methyl ester. Enoylglutaryl-[acp] methyl ester + NADPH + H+ <=> Glutaryl-[acp] methyl ester + NADP+ (R10118, EC 1.3.1.10). Catalysed by enoyl-[acyl-carrier protein] reductase I: E2H98_04410.
6. Glutaryl-[acp] methyl ester => 3-Ketopimeloyl-[acp] methyl ester. Glutaryl-[acp] methyl ester + Malonyl-[acyl-carrier protein] <=> 3-Ketopimeloyl-[acp] methyl ester + CO2 + Acyl-carrier protein (R10119, EC 2.3.1.179, 2.3.1.41). Catalysed by 3-oxoacyl-[acyl-carrier-protein] synthase I: E2H98_11785, fabB; 3-oxoacyl-[acyl-carrier-protein] synthase II: E2H98_11800, fabF.
7. 3-Ketopimeloyl-[acp] methyl ester => 3-Hydroxypimeloyl-[acp] methyl ester. 3-Ketopimeloyl-[acp] methyl ester + NADPH + H+ <=> 3-Hydroxypimeloyl-[acp] methyl ester + NADP+ (R10120, EC 1.1.1.100). Catalysed by 3-oxoacyl-[acyl-carrier protein] reductase: E2H98_03505, E2H98_06025, fabG.
8. 3-Hydroxypimeloyl-[acp] methyl ester => Enoylpimeloyl-[acp] methyl ester. 3-Hydroxypimeloyl-[acp] methyl ester <=> Enoylpimeloyl-[acp] methyl ester + H2O (R10121, EC 4.2.1.59). Catalysed by 3-hydroxyacyl-[acyl-carrier-protein] dehydratase: fabZ.
9. Enoylpimeloyl-[acp] methyl ester => Pimeloyl-[acyl-carrier protein] methyl ester. Enoylpimeloyl-[acp] methyl ester + NADPH + H+ <=> Pimeloyl-[acyl-carrier protein] methyl ester + NADP+ (R10122, EC 1.3.1.10). Catalysed by enoyl-[acyl-carrier protein] reductase I: E2H98_04410.
10. Pimeloyl-[acyl-carrier protein] methyl ester => Pimeloyl-[acyl-carrier protein]. Pimeloyl-[acyl-carrier protein] methyl ester + H2O <=> Pimeloyl-[acyl-carrier protein] + Methanol (R09725, EC 3.1.1.85). Catalysed by pimeloyl-[acyl-carrier protein] methyl ester esterase: bioH (E2H98_12820).

Reaction sequence 3
1. Chorismate <=> 4-Hydroxybenzoate. 4-Hydroxybenzoate + Pyruvate <=> Chorismate (R01302, EC 4.1.3.40). Catalysed by chorismate lyase: E2H98_11415.
2. 4-Hydroxybenzoate + all-trans-Polyprenyl diphosphate => 4-Hydroxy-3-polyprenylbenzoate. all-trans-Polyprenyl diphosphate + 4-Hydroxybenzoate <=> 4-Hydroxy-3-polyprenylbenzoate + Diphosphate (R05000, EC 2.5.1.39). Catalysed by 4-hydroxybenzoate polyprenyltransferase: E2H98_11420.
3. 4-Hydroxy-3-polyprenylbenzoate => 2-Polyprenylphenol. 2-Polyprenylphenol + CO2 <=> 4-Hydroxy-3-polyprenylbenzoate (R04985, EC 4.1.1.98). Catalysed by 4-hydroxy-3-polyprenylbenzoate decarboxylase: ubiD (E2H98_07935); flavin prenyltransferase: E2H98_14580.
4. 2-Polyprenylphenol => 2-Polyprenyl-6-hydroxyphenol. 2-Polyprenylphenol + NADPH + H+ + Oxygen <=> 2-Polyprenyl-6-hydroxyphenol + NADP+ + H2O (R08768, EC 1.14.13.240). Catalysed by 2-polyprenylphenol 6-hydroxylase: E2H98_11815.
5. 2-Polyprenyl-6-hydroxyphenol => 2-Polyprenyl-6-methoxyphenol. 2-Polyprenyl-6-hydroxyphenol + S-Adenosyl-L-methionine <=> 2-Polyprenyl-6-methoxyphenol + S-Adenosyl-L-homocysteine (R08769, EC 2.1.1.222). Catalysed by 2-polyprenyl-6-hydroxyphenyl methylase / 3-demethylubiquinone-9 3-methyltransferase: ubiG (E2H98_17185).
6. 2-Polyprenyl-6-methoxyphenol => 2-Methoxy-6-all-trans-polyprenyl-1,4-benzoquinol. 2-Polyprenyl-6-methoxyphenol + Oxygen <=> 2-Methoxy-6-all-trans-polyprenyl-1,4-benzoquinol + H2O (R12658, EC 1.14.13.-). Catalysed by 2-octaprenyl-6-methoxyphenol hydroxylase: ubiH (E2H98_11710).
7. 2-Methoxy-6-all-trans-polyprenyl-1,4-benzoquinol => 5-Methoxy-2-methyl-3-(all-trans-polyprenyl)benzene-1,4-diol. S-Adenosyl-L-methionine + 2-Methoxy-6-all-trans-polyprenyl-1,4-benzoquinol <=> S-Adenosyl-L-homocysteine + 5-Methoxy-2-methyl-3-(all-trans-polyprenyl)benzene-1,4-diol (R09737, EC 2.1.1.201). Catalysed by demethylmenaquinone methyltransferase / 2-methoxy-6-polyprenyl-1,4-benzoquinol methylase: ubiE (E2H98_10670).
8. 5-Methoxy-2-methyl-3-(all-trans-polyprenyl)benzene-1,4-diol => 3-Demethylubiquinol. 5-Methoxy-2-methyl-3-(all-trans-polyprenyl)benzene-1,4-diol + Reduced acceptor + Oxygen <=> 3-Demethylubiquinol + Acceptor + H2O (R12067, EC 1.14.99.60). Catalysed by 3-demethoxyubiquinol 3-hydroxylase: coq7 (E2H98_12450).
9. 3-Demethylubiquinol => Ubiquinol. S-Adenosyl-L-methionine + 3-Demethylubiquinol <=> S-Adenosyl-L-homocysteine + Ubiquinol (R12657, EC 2.1.1.64). Catalysed by 2-polyprenyl-6-hydroxyphenyl methylase / 3-demethylubiquinone-9 3-methyltransferase: ubiG.

Reaction sequence 4
1. L-Glutamyl-tRNA(Glu) => (S)-4-Amino-5-oxopentanoate. Reaction R04109 (E2H98_14135), as in step 2 of reaction sequence 1.
2. (S)-4-Amino-5-oxopentanoate => 5-Aminolevulinate. Reaction R02272 (hemL), as in step 3 of reaction sequence 1.
3. 5-Aminolevulinate => Porphobilinogen. Reaction R00036 (hemB), as in step 4 of reaction sequence 1.
4. Porphobilinogen => Hydroxymethylbilane. Reaction R00084 (hemC), as in step 5 of reaction sequence 1.
5. Hydroxymethylbilane => Uroporphyrinogen III. Reaction R03165 (E2H98_12000), as in step 6 of reaction sequence 1.
6. Uroporphyrinogen III => Precorrin 2. 2 S-Adenosyl-L-methionine + Uroporphyrinogen III <=> 2 S-Adenosyl-L-homocysteine + Precorrin 2 (R03194, EC 2.1.1.107). Catalysed by uroporphyrin-III C-methyltransferase / precorrin-2 dehydrogenase / sirohydrochlorin ferrochelatase: cobA (E2H98_12695); uroporphyrin-III C-methyltransferase: E2H98_12005.
7. Precorrin 2 => Sirohydrochlorin. Precorrin 2 + NAD+ <=> Sirohydrochlorin + NADH + H+ (R03947, EC 1.3.1.76). Catalysed by uroporphyrin-III C-methyltransferase / precorrin-2 dehydrogenase / sirohydrochlorin ferrochelatase: cobA.
8. Sirohydrochlorin => Siroheme. Siroheme + 2 H+ <=> Fe2+ + Sirohydrochlorin (R02864, EC 4.99.1.4). Catalysed by uroporphyrin-III C-methyltransferase / precorrin-2 dehydrogenase / sirohydrochlorin ferrochelatase: cobA.

Reaction sequence 5
1. Chorismate <=> 4-Hydroxybenzoate. Reaction R01302 (E2H98_11415), as in step 1 of reaction sequence 3.
2. 4-Hydroxybenzoate + all-trans-Polyprenyl diphosphate => 4-Hydroxy-3-polyprenylbenzoate. Reaction R05000 (E2H98_11420), as in step 2 of reaction sequence 3.
3. 4-Hydroxy-3-polyprenylbenzoate => 2-Polyprenylphenol. Reaction R04985 (ubiD, E2H98_14580), as in step 3 of reaction sequence 3.
4. 2-Polyprenylphenol => 2-Polyprenyl-6-hydroxyphenol. 2-Polyprenylphenol + Prephenate + Acceptor <=> 2-Polyprenyl-6-hydroxyphenol + Phenylpyruvate + CO2 + Reduced acceptor (R13439, EC 1.97.1.15). Catalysed by 2-(all-trans-polyprenyl)phenol 6-hydroxylase (prephenate) UbiU: E2H98_15185; 2-(all-trans-polyprenyl)phenol 6-hydroxylase (prephenate) UbiV: E2H98_15180.
5. 2-Polyprenyl-6-hydroxyphenol => 2-Polyprenyl-6-methoxyphenol. Reaction R08769 (ubiG), as in step 5 of reaction sequence 3.
6. 2-Polyprenyl-6-methoxyphenol => 2-Methoxy-6-all-trans-polyprenyl-1,4-benzoquinol. 2-Polyprenyl-6-methoxyphenol + Prephenate + Acceptor <=> 2-Methoxy-6-all-trans-polyprenyl-1,4-benzoquinol + Phenylpyruvate + CO2 + Reduced acceptor (R13440, EC 1.97.1.15). Catalysed by 2-(all-trans-polyprenyl)phenol 6-hydroxylase (prephenate) UbiU: E2H98_15185; 2-(all-trans-polyprenyl)phenol 6-hydroxylase (prephenate) UbiV: E2H98_15180.
7. 2-Methoxy-6-all-trans-polyprenyl-1,4-benzoquinol => 5-Methoxy-2-methyl-3-(all-trans-polyprenyl)benzene-1,4-diol. Reaction R09737 (ubiE), as in step 7 of reaction sequence 3.
8. 5-Methoxy-2-methyl-3-(all-trans-polyprenyl)benzene-1,4-diol => 3-Demethylubiquinol. 5-Methoxy-2-methyl-3-(all-trans-polyprenyl)benzene-1,4-diol + Prephenate + Acceptor <=> 3-Demethylubiquinol + Phenylpyruvate + CO2 + Reduced acceptor (R13441, EC 1.97.1.15). Catalysed by 2-(all-trans-polyprenyl)phenol 6-hydroxylase (prephenate) UbiU: E2H98_15185; 2-(all-trans-polyprenyl)phenol 6-hydroxylase (prephenate) UbiV: E2H98_15180.
9. 3-Demethylubiquinol => Ubiquinol. Reaction R12657 (ubiG), as in step 9 of reaction sequence 3.

Reaction sequence 6 (genes listed for only part of it)
1. GTP => Formamidopyrimidine nucleoside triphosphate. GTP + H2O <=> Formamidopyrimidine nucleoside triphosphate (R00428, EC 3.5.4.16). Catalysed by GTP cyclohydrolase IA: folE (E2H98_02250).
2. Formamidopyrimidine nucleoside triphosphate => 2,5-Diaminopyrimidine nucleoside triphosphate. Formamidopyrimidine nucleoside triphosphate + H2O <=> 2,5-Diaminopyrimidine nucleoside triphosphate + Formate (R05046, EC 3.5.4.16). Catalysed by GTP cyclohydrolase IA: folE.
3. 2,5-Diaminopyrimidine nucleoside triphosphate <=> 2,5-Diamino-6-(5'-triphosphoryl-3',4'-trihydroxy-2'-oxopentyl)-amino-4-oxopyrimidine (R05048, EC 3.5.4.16). Catalysed by GTP cyclohydrolase IA: folE.
4. 2,5-Diamino-6-(5'-triphosphoryl-3',4'-trihydroxy-2'-oxopentyl)-amino-4-oxopyrimidine => 7,8-Dihydroneopterin 3'-triphosphate. 7,8-Dihydroneopterin 3'-triphosphate + H2O <=> 2,5-Diamino-6-(5'-triphosphoryl-3',4'-trihydroxy-2'-oxopentyl)-amino-4-oxopyrimidine (R04639, EC 3.5.4.16). Catalysed by GTP cyclohydrolase IA: folE.
5. 7,8-Dihydroneopterin 3'-triphosphate => Dihydroneopterin phosphate. Reaction R04638. No gene is listed for this step.
6. Dihydroneopterin phosphate => 7,8-Dihydroneopterin. Reaction R04621. No gene is listed for this step.
* Alternative to steps 5-6: 7,8-Dihydroneopterin 3'-triphosphate => 7,8-Dihydroneopterin. 7,8-Dihydroneopterin 3'-triphosphate + 3 H2O <=> 7,8-Dihydroneopterin + 3 Orthophosphate (R04620, EC 3.1.3.1). Catalysed by alkaline phosphatase: E2H98_05945.
7. 7,8-Dihydroneopterin => 6-(Hydroxymethyl)-7,8-dihydropterin. 7,8-Dihydroneopterin <=> Glycolaldehyde + 6-(Hydroxymethyl)-7,8-dihydropterin (R03504, EC 4.1.2.25). Catalysed by 7,8-dihydroneopterin aldolase/epimerase/oxygenase: folB (E2H98_07060).
8. 6-(Hydroxymethyl)-7,8-dihydropterin => 6-Hydroxymethyl-7,8-dihydropterin diphosphate. ATP + 6-(Hydroxymethyl)-7,8-dihydropterin <=> AMP + 6-Hydroxymethyl-7,8-dihydropterin diphosphate (R03503, EC 2.7.6.3). Catalysed by 2-amino-4-hydroxy-6-hydroxymethyldihydropteridine diphosphokinase: folK (E2H98_07055), folK (E2H98_13610).
9. From the product of step 7: 6-(Hydroxymethyl)-7,8-dihydropterin => Dihydropteroate. 6-(Hydroxymethyl)-7,8-dihydropterin + 4-Aminobenzoate <=> Dihydropteroate + H2O (R03066, EC 2.5.1.15). Catalysed by dihydropteroate synthase: folP (E2H98_13185).
10. From the product of step 8: 6-Hydroxymethyl-7,8-dihydropterin diphosphate => Dihydropteroate. 6-Hydroxymethyl-7,8-dihydropterin diphosphate + 4-Aminobenzoate <=> Diphosphate + Dihydropteroate (R03067, EC 2.5.1.15). Catalysed by dihydropteroate synthase: folP.
11. Dihydropteroate => Dihydrofolate. ATP + Dihydropteroate + L-Glutamate <=> ADP + Orthophosphate + Dihydrofolate (R02237, EC 6.3.2.12, 6.3.2.17). Catalysed by dihydrofolate synthase / folylpolyglutamate synthase: E2H98_02125.
12. Dihydrofolate <=> Tetrahydrofolate. Tetrahydrofolate + NAD+ <=> Dihydrofolate + NADH + H+ (R00936, EC 1.5.1.3). Catalysed by dihydrofolate reductase: folA (E2H98_12670). Alternatively: Tetrahydrofolate + NADP+ <=> Dihydrofolate + NADPH + H+ (R00939, EC 1.5.1.3). Catalysed by dihydrofolate reductase: folA.

Reaction sequence 7
1. D-Erythrose 4-phosphate <=> 4-Phospho-D-erythronate. D-Erythrose 4-phosphate + NAD+ + H2O <=> 4-Phospho-D-erythronate + NADH + H+ (R01825, EC 1.2.1.72). Catalysed by D-erythrose 4-phosphate dehydrogenase: E2H98_00495.
2. 4-Phospho-D-erythronate <=> 2-Oxo-3-hydroxy-4-phosphobutanoate. 4-Phospho-D-erythronate + NAD+ <=> 2-Oxo-3-hydroxy-4-phosphobutanoate + NADH + H+ (R04210, EC 1.1.1.290). Catalysed by erythronate-4-phosphate dehydrogenase: E2H98_02050.
3. 2-Oxo-3-hydroxy-4-phosphobutanoate <=> O-Phospho-4-hydroxy-L-threonine. O-Phospho-4-hydroxy-L-threonine + 2-Oxoglutarate <=> 2-Oxo-3-hydroxy-4-phosphobutanoate + L-Glutamate (R05085, EC 2.6.1.52). Catalysed by phosphoserine aminotransferase: serC (E2H98_17210).
4. O-Phospho-4-hydroxy-L-threonine => 2-Amino-3-oxo-4-phosphonooxybutyrate. O-Phospho-4-hydroxy-L-threonine + NAD+ <=> 2-Amino-3-oxo-4-phosphonooxybutyrate + NADH + H+ (R05681, EC 1.1.1.262). Catalysed by 4-hydroxythreonine-4-phosphate dehydrogenase: pdxA (E2H98_12435).
5. 2-Amino-3-oxo-4-phosphonooxybutyrate => 3-Amino-2-oxopropyl phosphate. 2-Amino-3-oxo-4-phosphonooxybutyrate <=> 3-Amino-2-oxopropyl phosphate + CO2 (R07406, EC 1.1.1.262). Catalysed by 4-hydroxythreonine-4-phosphate dehydrogenase: pdxA.
6. 3-Amino-2-oxopropyl phosphate => Pyridoxine phosphate. 3-Amino-2-oxopropyl phosphate + 1-Deoxy-D-xylulose 5-phosphate <=> Pyridoxine phosphate + Orthophosphate + 2 H2O (R05838, EC 2.6.99.2). Catalysed by pyridoxine 5-phosphate synthase: pdxJ (E2H98_17080).
7. Pyridoxine phosphate => Pyridoxal phosphate. Pyridoxine phosphate + Oxygen <=> Hydrogen peroxide + Pyridoxal phosphate (R00278, EC 1.4.3.5). Catalysed by pyridoxamine 5'-phosphate oxidase: pdxH (E2H98_11105).

Reaction sequence 8
1. UMP <=> UDP. ATP + UMP <=> ADP + UDP (R00158, EC 2.7.4.22). Catalysed by uridylate kinase: pyrH (E2H98_03305).
2. UDP <=> UTP. ATP + UDP <=> ADP + UTP (R00156, EC 2.7.4.6). Catalysed by nucleoside-diphosphate kinase: E2H98_16035.
3. UTP => CTP. ATP + UTP + Ammonia <=> ADP + Orthophosphate + CTP (R00571, EC 6.3.4.2). Catalysed by CTP synthase: E2H98_03750. Alternatively: ATP + UTP + L-Glutamine + H2O <=> ADP + Orthophosphate + CTP + L-Glutamate (R00573, EC 6.3.4.2). Catalysed by CTP synthase: E2H98_03750.
4. CTP <=> CDP. ATP + CDP <=> ADP + CTP (R00570, EC 2.7.4.6). Catalysed by nucleoside-diphosphate kinase: E2H98_16035.

Reaction sequence 9
1. L-Aspartate => Iminoaspartate. L-Aspartate + Oxygen <=> Iminoaspartate + Hydrogen peroxide (R00481, EC 1.4.3.16). Catalysed by L-aspartate oxidase: nadB (E2H98_17020).
2. Iminoaspartate => Quinolinate. Quinolinate + 2 H2O + Orthophosphate <=> Iminoaspartate + Glycerone phosphate (R04292, EC 2.5.1.72). Catalysed by quinolinate synthase: nadA (E2H98_02150).
3. Quinolinate => Nicotinate D-ribonucleotide. Nicotinate D-ribonucleotide + Diphosphate + CO2 <=> Quinolinate + 5-Phospho-alpha-D-ribose 1-diphosphate (R03348, EC 2.4.2.19). Catalysed by nicotinate-nucleotide pyrophosphorylase (carboxylating): nadC (E2H98_04775).
4. Nicotinate D-ribonucleotide => Deamino-NAD+. ATP + Nicotinate D-ribonucleotide <=> Diphosphate + Deamino-NAD+ (R03005, EC 2.7.7.18). Catalysed by nicotinate-nucleotide adenylyltransferase: nadD (E2H98_06365).
5. Deamino-NAD+ => NAD+. ATP + Deamino-NAD+ + L-Glutamine + H2O <=> AMP + Diphosphate + NAD+ + L-Glutamate (R00257, EC 6.3.5.1). Catalysed by NAD+ synthase (glutamine-hydrolysing): E2H98_18115.

Reaction sequence 10
1. Pantothenate => D-4'-Phosphopantothenate. ATP + Pantothenate <=> ADP + D-4'-Phosphopantothenate (R03018, EC 2.7.1.33). Catalysed by type III pantothenate kinase: E2H98_05815.
2. D-4'-Phosphopantothenate => (R)-4'-Phosphopantothenoyl-L-cysteine. CTP + D-4'-Phosphopantothenate + L-Cysteine <=> CMP + Diphosphate + (R)-4'-Phosphopantothenoyl-L-cysteine (R04231, EC 6.3.2.5). Catalysed by phosphopantothenoylcysteine decarboxylase / phosphopantothenate---cysteine ligase: coaBC (E2H98_12385).
3. (R)-4'-Phosphopantothenoyl-L-cysteine => Pantetheine 4'-phosphate. (R)-4'-Phosphopantothenoyl-L-cysteine <=> Pantetheine 4'-phosphate + CO2 (R03269, EC 4.1.1.36). Catalysed by phosphopantothenoylcysteine decarboxylase / phosphopantothenate---cysteine ligase: coaBC.
4. Pantetheine 4'-phosphate => Dephospho-CoA. ATP + Pantetheine 4'-phosphate <=> Diphosphate + Dephospho-CoA (R03035, EC 2.7.7.3). Catalysed by pantetheine-phosphate adenylyltransferase: coaD (E2H98_12530).
5. Dephospho-CoA => CoA. ATP + Dephospho-CoA <=> ADP + CoA (R00130, EC 2.7.1.24). Catalysed by dephospho-CoA kinase: E2H98_04815.

Reaction sequence 11
1. Pimeloyl-[acyl-carrier protein] => 8-Amino-7-oxononanoate. Pimeloyl-[acyl-carrier protein] + L-Alanine <=> 8-Amino-7-oxononanoate + Acyl-carrier protein + CO2 (R10124, EC 2.3.1.47). Catalysed by 8-amino-7-oxononanoate synthase: bioF (E2H98_12815).
2. New starting compound: Pimeloyl-CoA => 8-Amino-7-oxononanoate. Pimeloyl-CoA + L-Alanine <=> 8-Amino-7-oxononanoate + CoA + CO2 (R03210, EC 2.3.1.47). Catalysed by 8-amino-7-oxononanoate synthase: bioF.
3. 8-Amino-7-oxononanoate => 7,8-Diaminononanoate. S-Adenosyl-L-methionine + 8-Amino-7-oxononanoate <=> S-Adenosyl-4-methylthio-2-oxobutanoate + 7,8-Diaminononanoate (R03231, EC 2.6.1.62). Catalysed by adenosylmethionine---8-amino-7-oxononanoate aminotransferase: E2H98_12185.
4. 7,8-Diaminononanoate => Dethiobiotin. ATP + 7,8-Diaminononanoate + CO2 <=> ADP + Orthophosphate + Dethiobiotin (R03182, EC 6.3.3.3). Catalysed by dethiobiotin synthetase: bioD (E2H98_12830).

The pathway described above: Biosynthesis of cofactors - Permianibacter aggregans
KEGG pathway pagr01240
Class: Pathway map
